Leptolyngbya_sp.O-77 (paromita98/RECONSTRUCTION-OF-GENOME-SCALE-METABOLIC-MODEL): oleate biosynthesis III (cyanobacteria)
Organism: an organism or community that the file does not name
17 reactions and 1 gene.

1. Acyl-CoA:2-acyl-sn-glycerol-3-phosphate O-acyltransferase (rxn06141_c0), EC 2.3.1.51
   Acyl-CoA + 2-Acyl-sn-glycerol 3-phosphate → H+ + CoA + 1,2-diacyl-sn-glycerol 3-phosphate  (cytosol)
   Genes: NZ_AP017367_1_2674524_2673886
   KEGG R02242; MetaNetX MNXR107401

2. 1-tetradecanoyl-sn-glycerol 3-phosphate O-acyltransferase (n-C12:0) (rxn08083_c0), EC 2.3.1.51
   H+ + Dodecanoyl-ACP + 1-dodecanoyl-sn-glycerol 3-phosphate → ACP + 1,2-didodecanoyl-sn-glycerol 3-phosphate  (cytosol)
   Genes: NZ_AP017367_1_2674524_2673886

3. 1-tetradecanoyl-sn-glycerol 3-phosphate O-acyltransferase (n-C14:0) (rxn08084_c0), EC 2.3.1.51
   H+ + Myristoyl-ACP + 1-tetradecanoyl-sn-glycerol 3-phosphate ⇌ ACP + 1,2-ditetradecanoyl-sn-glycerol 3-phosphate  (cytosol)
   Genes: NZ_AP017367_1_2674524_2673886
   MetaNetX MNXR120588

4. 1-tetradec-7-enoyl-sn-glycerol 3-phosphate O-acyltransferase (n-C14:1) (rxn08085_c0), EC 2.3.1.51
   Tetradecenoyl-ACP + 1-tetradec-7-enoyl-sn-glycerol 3-phosphate → ACP + 1,2-ditetradec-7-enoyl-sn-glycerol 3-phosphate  (cytosol)
   Genes: NZ_AP017367_1_2674524_2673886

5. 1-hexadecanoyl-sn-glycerol 3-phosphate O-acyltransferase (n-C16:0) (rxn08086_c0), EC 2.3.1.51
   Palmitoyl-ACP + 1-hexadecanoyl-sn-glycerol 3-phosphate → ACP + 1,2-dihexadecanoyl-sn-glycerol 3-phosphate  (cytosol)
   Genes: NZ_AP017367_1_2674524_2673886

6. 1-hexadec-7-enoyl-sn-glycerol 3-phosphate O-acyltransferase (n-C16:1) (rxn08087_c0), EC 2.3.1.51
   Hexadecenoyl-ACP + 1-hexadec-9-enoyl-sn-glycerol 3-phosphate → ACP + 1,2-dihexadec-9-enoyl-sn-glycerol 3-phosphate  (cytosol)
   Genes: NZ_AP017367_1_2674524_2673886

7. 1-octadecanoyl-sn-glycerol 3-phosphate O-acyltransferase (n-C18:0) (rxn08088_c0), EC 2.3.1.51
   H+ + Octadecanoyl-ACP + 1-octadecanoyl-sn-glycerol 3-phosphate → ACP + 1,2-dioctadecanoyl-sn-glycerol 3-phosphate  (cytosol)
   Genes: NZ_AP017367_1_2674524_2673886

8. 1-octadec-7-enoyl-sn-glycerol 3-phosphate O-acyltransferase (n-C18:1) (rxn08089_c0), EC 2.3.1.51
   Octadecenoyl-ACP + 1-octadec-11-enoyl-sn-glycerol 3-phosphate → ACP + 1,2-dioctadec-11-enoyl-sn-glycerol 3-phosphate  (cytosol)
   Genes: NZ_AP017367_1_2674524_2673886

9. palmitoyl-1-acylglycerol-3-phosphate O-acyltransferase (rxn10211_c0), EC 2.3.1.51
   Palmitoyl-CoA + 1-hexadecanoyl-sn-glycerol 3-phosphate → CoA + 1,2-dihexadecanoyl-sn-glycerol 3-phosphate  (cytosol)
   Genes: NZ_AP017367_1_2674524_2673886

10. myristoyl-1-acylglycerol-3-phosphate O-acyltransferase (rxn10212_c0), EC 2.3.1.51
   H+ + Myristoyl-CoA + 1-tetradecanoyl-sn-glycerol 3-phosphate → CoA + 1,2-ditetradecanoyl-sn-glycerol 3-phosphate  (cytosol)
   Genes: NZ_AP017367_1_2674524_2673886
   MetaNetX MNXR120587

11. stearoyl-1-acylglycerol-3-phosphate O-acyltransferase (rxn10213_c0), EC 2.3.1.51
   H+ + strcoa + 1-octadecanoyl-sn-glycerol 3-phosphate → CoA + 1,2-dioctadecanoyl-sn-glycerol 3-phosphate  (cytosol)
   Genes: NZ_AP017367_1_2674524_2673886

12. isoheptadecanoyl-1-acylglycerol-3-phosphate O-acyltransferase (rxn10214_c0), EC 2.3.1.51
   fa11coa + 1-isoheptadecanoyl-sn-glycerol 3-phosphate → H+ + CoA + 1,2-diisoheptadecanoyl-sn-glycerol 3-phosphate  (cytosol)
   Genes: NZ_AP017367_1_2674524_2673886

13. anteisoheptadecanoyl-1-acylglycerol-3-phosphate O-acyltransferase (rxn10215_c0), EC 2.3.1.51
   fa12coa + 1-anteisoheptadecanoyl-sn-glycerol 3-phosphate → H+ + CoA + 1,2-dianteisoheptadecanoyl-sn-glycerol 3-phosphate  (cytosol)
   Genes: NZ_AP017367_1_2674524_2673886

14. isotetradecanoyl-1-acylglycerol-3-phosphate O-acyltransferase (rxn10216_c0), EC 2.3.1.51
   fa1coa + 1-isotetradecanoyl-sn-glycerol 3-phosphate → H+ + CoA + 1,2-diisotetradecanoyl-sn-glycerol 3-phosphate  (cytosol)
   Genes: NZ_AP017367_1_2674524_2673886

15. isopentadecanoyl-1-acylglycerol-3-phosphate O-acyltransferase (rxn10217_c0), EC 2.3.1.51
   fa3coa + 1-isopentadecanoyl-sn-glycerol 3-phosphate → H+ + CoA + 1,2-diisopentadecanoyl-sn-glycerol 3-phosphate  (cytosol)
   Genes: NZ_AP017367_1_2674524_2673886

16. anteisopentadecanoyl-1-acylglycerol-3-phosphate O-acyltransferase (rxn10218_c0), EC 2.3.1.51
   fa4coa + 1-anteisopentadecanoyl-sn-glycerol 3-phosphate → H+ + CoA + 1,2-dianteisopentadecanoyl-sn-glycerol 3-phosphate  (cytosol)
   Genes: NZ_AP017367_1_2674524_2673886

17. isohexadecanoyl-1-acylglycerol-3-phosphate O-acyltransferase (rxn10219_c0), EC 2.3.1.51
   fa6coa + 1-isohexadecanoyl-sn-glycerol 3-phosphate → H+ + CoA + 1,2-diisohexadecanoyl-sn-glycerol 3-phosphate  (cytosol)
   Genes: NZ_AP017367_1_2674524_2673886